Organism: Rattus norvegicus
Category: Metabolic

## Summary
A triglyceride (TG, triacylglycerol, TAG, or triacylglyceride) is an ester derived from glycerol and three fatty acids. Triglycerides are the main constituents of body fat in humans and other animals, as well as vegetable fat. They are also present in the blood to enable the bidirectional transference of adipose fat and blood glucose from the liver, and are a major component of human skin oils (Wikipedia). De novo biosynthesis of triglycerides is also known as the phosphatidic acid pathway, and it is mainly associated with the liver and adipose tissue. All membrane-localized enzymes are coloured dark green in the image. First, dihydroxyacetone phosphate (or glycerone phosphate) from glycolysis is used by the cytosolic enzyme glycerol-3-phosphate dehydrogenase [NAD(+)] to synthesize sn-glycerol 3-phosphate. Second, the mitochondrial outer membrane enzyme glycerol-3-phosphate acyltransferase esterifies an acyl-group to the sn-1 position of sn-glycerol 3-phosphate to form 1-acyl-sn-glycerol 3-phosphate (lysophosphatidic acid or LPA). The next three steps are localized to the endoplasmic reticulum membrane. The enzyme 1-acyl-sn-glycerol-3-phosphate acyltransferase converts LPA into phosphatidic acid (1,2-diacyl-sn-glycerol 3-phosphate) by esterifying an acyl-group to the sn-2 position of the glycerol backbone. Next, magnesium-dependent phosphatidate phosphatase catalyzes the conversion of phosphatidic acid into diacylglycerol. Last, the enzyme diacylglycerol O-acyltransferase synthesizes triacylglycerol from diacylglycerol and a fatty acyl-CoA.

## Proteins
Glycerol-3-phosphate dehydrogenase [NAD(+)] (Gpd1l, D3ZAP9); Glycerol-3-phosphate acyltransferase 2, mitochondrial (Gpat2, D3ZI76); 1-acylglycerol-3-phosphate O-acyltransferase 1; Lipin 2; Diacylglycerol O-acyltransferase 1 (Dgat1, Q9ERM3)

## Metabolites
Anteisopentacosanoyl-CoA; Coenzyme A; DG(19:0/a-25:0/0:0); Dihydroxyacetone phosphate; Glycerol 3-phosphate; Hydrogen Ion; Isohexadecanoyl-CoA; LPA(19:0/0:0); NAD; NADH; Nonadecanoyl-CoA; PA(19:0/a-25:0); Phosphate; TG(19:0/a-25:0/i-16:0); Water

## Reactions
1. NADH + Dihydroxyacetone phosphate + Hydrogen Ion => NAD + Glycerol 3-phosphate; enzyme: Glycerol-3-phosphate dehydrogenase [NAD(+)], cytoplasmic (Gpd1l)
2. Nonadecanoyl-CoA + Glycerol 3-phosphate => Coenzyme A + LPA(19:0/0:0); enzyme: Glycerol-3-phosphate acyltransferase 2, mitochondrial (Gpat2)
3. Transport: LPA(19:0/0:0) [Mitochondrial Outer Membrane] => LPA(19:0/0:0) [Endoplasmic Reticulum Membrane]
4. Anteisopentacosanoyl-CoA + LPA(19:0/0:0) => Coenzyme A + PA(19:0/a-25:0); enzyme: 1-acylglycerol-3-phosphate O-acyltransferase 1
5. Water + PA(19:0/a-25:0) => DG(19:0/a-25:0/0:0) + Phosphate; enzyme: Lipin 2
6. DG(19:0/a-25:0/0:0) + Isohexadecanoyl-CoA => Coenzyme A + TG(19:0/a-25:0/i-16:0); enzyme: Diacylglycerol O-acyltransferase (Dgat1)

## Linked pathways
Glycolysis via Dihydroxyacetone phosphate

Pathway: De Novo Triacylglycerol Biosynthesis TG(19:0/a-25:0/i-16:0) (SMP0105305, PW106346)